Cardiolipin Biosynthesis CL(i-14:0/18:0/18:2(9Z,11Z)/i-24:0) (SMP0698157)

Organism: Rattus norvegicus
Category: Metabolite Pathway / Metabolic
Propagated by homology from SMP0240216

Description
Cardiolipin (CL) is an important component of the inner mitochondrial membrane where it constitutes about 20% of the total lipid composition. It is essential for the optimal function of numerous enzymes that are involved in mitochondrial energy metabolism (Wikipedia). Cardiolipin biosynthesis occurs mainly in the mitochondria, but there also exists an alternative synthesis route for CDP-diacylglycerol that takes place in the endoplasmic reticulum. This second route may supplement this pathway. All membrane-localized enzymes are coloured dark green in the image. First, dihydroxyacetone phosphate (or glycerone phosphate) from glycolysis is used by the cytosolic enzyme glycerol-3-phosphate dehydrogenase [NAD(+)] to synthesize sn-glycerol 3-phosphate. Second, the mitochondrial outer membrane enzyme glycerol-3-phosphate acyltransferase esterifies an acyl-group to the sn-1 position of sn-glycerol 3-phosphate to form 1-acyl-sn-glycerol 3-phosphate (lysophosphatidic acid or LPA). Third, the enzyme 1-acyl-sn-glycerol-3-phosphate acyltransferase converts LPA into phosphatidic acid (PA or 1,2-diacyl-sn-glycerol 3-phosphate) by esterifying an acyl-group to the sn-2 position of the glycerol backbone. PA is then transferred to the inner mitochondrial membrane to continue cardiolipin synthesis. Fourth, magnesium-dependent phosphatidate cytidylyltransferase catalyzes the conversion of PA into CDP-diacylglycerol. Fifth, CDP-diacylglycerol--glycerol-3-phosphate 3-phosphatidyltransferase synthesizes phosphatidylglycerophosphate (PGP). Sixth, phosphatidylglycerophosphatase and protein-tyrosine phosphatase dephosphorylates PGP to form phosphatidylglycerol (PG). Last, cardiolipin synthase catalyzes the synthesis of cardiolipin by transferring a phosphatidyl group from a second CDP-diacylglycerol to PG. It requires a divalent metal cation cofactor.

References
PMID 15057822, PMID 22673903, PMID 15489334, PMID 15632090